# Cardiolipin Biosynthesis CL(16:1(9Z)/22:5(4Z,7Z,10Z,13Z,16Z)/22:5(4Z,7Z,10Z,13Z,16Z)/18:1(9Z)) (SMP0027832, PW028709)

Organism: Homo sapiens
Category: Metabolic

## Description
Cardiolipin (CL) is an important component of the inner mitochondrial membrane where it constitutes about 20% of the total lipid composition. It is essential for the optimal function of numerous enzymes that are involved in mitochondrial energy metabolism. (Wikipedia) Cardiolipin biosynthesis occurs mainly in the mitochondria, but there also exists an alternative synthesis route for CDP-diacylglycerol that takes place in the endoplasmic reticulum. This second route may supplement this pathway. All membrane-localized enzymes are coloured dark green in the image. First, dihydroxyacetone phosphate (or glycerone phosphate) from glycolysis is used by the cytosolic enzyme glycerol-3-phosphate dehydrogenase [NAD(+)] to synthesize sn-glycerol 3-phosphate. Second, the mitochondrial outer membrane enzyme glycerol-3-phosphate acyltransferase esterifies an acyl-group to the sn-1 position of sn-glycerol 3-phosphate to form 1-acyl-sn-glycerol 3-phosphate (lysophosphatidic acid or LPA). Third, the enzyme 1-acyl-sn-glycerol-3-phosphate acyltransferase converts LPA into phosphatidic acid (PA or 1,2-diacyl-sn-glycerol 3-phosphate) by esterifying an acyl-group to the sn-2 position of the glycerol backbone. PA is then transferred to the inner mitochondrial membrane to continue cardiolipin synthesis. Fourth, magnesium-dependent phosphatidate cytidylyltransferase catalyzes the conversion of PA into CDP-diacylglycerol. Fifth, CDP-diacylglycerol--glycerol-3-phosphate 3-phosphatidyltransferase synthesizes phosphatidylglycerophosphate (PGP). Sixth, phosphatidylglycerophosphatase and protein-tyrosine phosphatase dephosphorylates PGP to form phosphatidylglycerol (PG). Last, cardiolipin synthase catalyzes the synthesis of cardiolipin by transferring a phosphatidyl group from a second CDP-diacylglycerol to PG. It requires a divalent metal cation cofactor.

## Proteins
Phosphatidate cytidylyltransferase 2 (CDS2, O95674); Cardiolipin synthase (CRLS1, Q9UJA2); CDP-diacylglycerol--glycerol-3-phosphate 3-phosphatidyltransferase, mitochondrial (PGS1, Q32NB8); Glycerol-3-phosphate acyltransferase 1, mitochondrial (GPAM, Q9HCL2); Glycerol-3-phosphate dehydrogenase [NAD(+)], cytoplasmic (GPD1, P21695); Phosphatidylglycerophosphatase and protein-tyrosine phosphatase 1 (PTPMT1, Q8WUK0); 1-acyl-sn-glycerol-3-phosphate acyltransferase epsilon (AGPAT5, Q9NUQ2)

## Metabolites
CDP-DG(16:1(9Z)/22:5(4Z,7Z,10Z,13Z,16Z)); CDP-DG(22:5(4Z,7Z,10Z,13Z,16Z)/18:1(9Z)); CL(16:1(9Z)/22:5(4Z,7Z,10Z,13Z,16Z)/22:5(4Z,7Z,10Z,13Z,16Z)/18:1(9Z)); Coenzyme A; Cytidine monophosphate; Cytidine triphosphate; Dihydroxyacetone phosphate; Glycerol 3-phosphate; Hydrogen Ion; LPA(16:1(9Z)/0:0); NAD; NADH; Osbondoyl-CoA; PA(16:1(9Z)/22:5(4Z,7Z,10Z,13Z,16Z)); PG(16:1(9Z)/22:5(4Z,7Z,10Z,13Z,16Z)); PGP(16:1(9Z)/22:5(4Z,7Z,10Z,13Z,16Z)); Palmitoleyl-CoA; Phosphate; Pyrophosphate; Water

## Steps
1. NADH + Dihydroxyacetone phosphate + Hydrogen Ion => NAD + Glycerol 3-phosphate; catalysed by Glycerol-3-phosphate dehydrogenase [NAD(+)], cytoplasmic (GPD1)
2. Palmitoleyl-CoA + Glycerol 3-phosphate => Coenzyme A + LPA(16:1(9Z)/0:0); catalysed by Glycerol-3-phosphate acyltransferase 1, mitochondrial (GPAM)
3. Osbondoyl-CoA + LPA(16:1(9Z)/0:0) => PA(16:1(9Z)/22:5(4Z,7Z,10Z,13Z,16Z)) + Coenzyme A; catalysed by 1-acyl-sn-glycerol-3-phosphate acyltransferase epsilon (AGPAT5)
4. PA(16:1(9Z)/22:5(4Z,7Z,10Z,13Z,16Z)) + Cytidine triphosphate => Pyrophosphate + CDP-DG(16:1(9Z)/22:5(4Z,7Z,10Z,13Z,16Z)); catalysed by Phosphatidate cytidylyltransferase 2 (CDS2); EC 2.7.7.41
5. Glycerol 3-phosphate + CDP-DG(16:1(9Z)/22:5(4Z,7Z,10Z,13Z,16Z)) => Cytidine monophosphate + PGP(16:1(9Z)/22:5(4Z,7Z,10Z,13Z,16Z)); catalysed by CDP-diacylglycerol--glycerol-3-phosphate 3-phosphatidyltransferase, mitochondrial (PGS1); EC 2.7.8.5
6. PGP(16:1(9Z)/22:5(4Z,7Z,10Z,13Z,16Z)) + Water => PG(16:1(9Z)/22:5(4Z,7Z,10Z,13Z,16Z)) + Phosphate; catalysed by Phosphatidylglycerophosphatase and protein-tyrosine phosphatase 1 (PTPMT1)
7. CDP-DG(22:5(4Z,7Z,10Z,13Z,16Z)/18:1(9Z)) + PG(16:1(9Z)/22:5(4Z,7Z,10Z,13Z,16Z)) => Cytidine monophosphate + CL(16:1(9Z)/22:5(4Z,7Z,10Z,13Z,16Z)/22:5(4Z,7Z,10Z,13Z,16Z)/18:1(9Z)); catalysed by Cardiolipin synthase (CRLS1)

## Linked pathways
Glycolysis via Dihydroxyacetone phosphate

## References
PMID 16678169, PMID 21173190, PMID 22409430, PMID 18238778, PMID 16460752, PMID 24549054, PMID 7772607, PMID 14702039, PMID 17974005